Transport, Endoplasmic Reticular in Saccharomyces cerevisiae S288C
Subsystem of Results_151012_ethanol_0.25_iMM904_NADcorrected_1127_FTHFLm (tlawrence3/Tasmanian-Devil), a genome-scale metabolic model of Saccharomyces cerevisiae S288C. It holds 6 reactions.
The model file names no subsystems; reactions are grouped by the subsystem or pathway that their identifiers have in BiGG, VMH, KEGG or MetaCyc, so a group may be only a fragment of its pathway.

reaction | equation | compartment | EC | gene rule | PMID
R_6PGLter: 6 phospho D glucono 1 5 lactone endoplasmic reticular transport via diffusion | 6 phospho D glucono 1 5 lactone [cytosol] <=> 6 phospho D glucono 1 5 lactone [endoplasmic reticulum] | several | - | - | -
R_DOLPt2er: Dolichol phosphate endoplasmic reticular transport via proton symport | Dolichol_phosphate [cytosol] + H [cytosol] <=> Dolichol_phosphate [endoplasmic reticulum] + H [endoplasmic reticulum] | several | - | - | -
R_ERGSTter: Ergosterol endoplasmic reticular transport | Ergosterol [endoplasmic reticulum] <=> Ergosterol [cytosol] | several | - | - | -
R_ERGTETROLter: Ergosta 5 6 22 24  28  tetraen 3beta ol endoplamic reticular transport | Ergosta 5 7 22 24 28 tetraen 3beta ol [cytosol] <=> Ergosta 5 7 22 24 28 tetraen 3beta ol [endoplasmic reticulum] | several | - | - | -
R_G6Pter: Glucose 6 phosphate endoplasmic reticular transport via diffusion | D Glucose 6 phosphate [cytosol] <=> D Glucose 6 phosphate [endoplasmic reticulum] | several | - | - | -
R_MANNANter: Mannan endoplasmic reticulum transport via diffusion | Mannan [cytosol] <=> Mannan [endoplasmic reticulum] | several | - | - | -